1882761.0 (lanl/friendlyNets): Carbon fixation in photosynthetic organisms
Organism: Bacillus sp. OK048
3 reactions and 2 genes.
The model file names no subsystems; reactions are grouped by the subsystem or pathway that their identifiers have in BiGG, VMH, KEGG or MetaCyc, so a group may be only a fragment of its pathway.

1. Sedoheptulose 1,7-bisphosphate D-glyceraldehyde-3-phosphate-lyase, EC 4.1.2.-, 4.1.2.13
   Sedoheptulose 1,7-bisphosphate <=> D-Erythrose4-phosphate + Glycerone-phosphate  (cytosol)
   Genes: SDN01695.1

2. D-Fructose 6-phosphate:D-glyceraldehyde-3-phosphate glycolaldehyde transferase, EC 2.2.1.1
   D-fructose-6-phosphate + Glyceraldehyde3-phosphate <=> D-Xylulose5-phosphate + D-Erythrose4-phosphate  (cytosol)
   Genes: SDL96977.1

3. D-fructose-6-phosphate D-erythrose-4-phosphate-lyase (adding phosphate, acetyl-phosphate-forming), EC 4.1.2.22
   Phosphate + 6-O-phosphonato-beta-D-fructofuranose => H2O + Acetylphosphate + D-Erythrose4-phosphate  (cytosol)